Path2Models BMID000000142695: Biosynthesis of vancomycin group antibiotics
Organism: Ruminococcus champanellensis (strain DSM 18848 / JCM 17042 / 18P13)
1 reaction and 1 gene.
The model assigns no subsystems; reactions are grouped by the KEGG pathway of their KEGG reaction, so a group may be only a fragment of its pathway. Arrows are two-way because the pipeline did not curate directions.

1. dTDPglucose 4,6-hydro-lyase (MNXR5009_i), EC 4.2.1.46
   H2O + dTDP-4-dehydro-6-deoxy-alpha-D-glucose <-> dTDP-alpha-D-glucose  (intracellular)
   Genes: rfbB [RUM_01090]